Streptomycin biosynthesis in Gardnerella vaginalis
Subsystem of 2702.172 (emmamglass/Gardnerella_Pangenome), a genome-scale metabolic model of Gardnerella vaginalis. It holds 6 reactions and 12 genes.
The model file names no subsystems; reactions are grouped by the subsystem or pathway that their identifiers have in BiGG, VMH, KEGG or MetaCyc, so a group may be only a fragment of its pathway.
The model names genes by KEGG entries, such as gvg:HMPREF0421_20897. These are probably homologs, not this organism's own genes.

1. Hexokinase, EC 2.7.1.1, 2.7.1.2
   D-Glucose + ATP <-> D-glucose-6-phosphate + ADP + H+  (cytosol)
   Genes: gvg:HMPREF0421_20897 or art:Arth_0580 or cazo:G3A45_06055 or cth:Cthe_0390 or tto:Thethe_01622 or gvh:HMPREF9231_0053 or pmo:Pmob_0855

2. 1D-myo-inositol-3-phosphate lyase (isomerizing), EC 5.5.1.4
   6-O-phosphonato-alpha-D-glucopyranose -> Inositol 3-phosphate  (cytosol)
   Genes: gvh:HMPREF9231_1287

3. Myo-Inositol-1(Or 4)-Monophosphatase, EC 3.1.3.25
   H2O + Inositol 3-phosphate -> Phosphate + L-Inositol  (cytosol)
   Genes: gvg:HMPREF0421_20796

4. Dttp:Alpha-D-Glucose-1-Phosphate Thymidylyltransferase, EC 2.7.7.24
   Glucose-1-phosphate + TTP <-> PPi + dTDPglucose  (cytosol)
   Genes: gvg:HMPREF0421_20399

5. Dtdp-Glucose 4,6-Dehydratase, EC 4.2.1.46
   dTDPglucose -> H2O + dTDP-4-oxo-6-deoxy-D-glucose  (cytosol)
   Genes: gvh:HMPREF9231_1155

6. dTDP-4-dehydro-6-deoxy-D-glucose 3,5-epimerase, EC 5.1.3.13
   dTDP-4-oxo-6-deoxy-D-glucose <-> dTDP-4-oxo-L-rhamnose  (cytosol)
   Genes: mhos:CXR34_13810